Pathway: Aminoacyl-tRNA biosynthesis - Dickeya fangzhongdai ND14b
KEGG pathway ced00970
Organism: Dickeya fangzhongdai ND14b (Prokaryotes > Bacteria > Enterobacteria > Dickeya)
Projected from a reference pathway through KEGG orthologs, so not all of it need apply to this organism.
Class: Genetic Information Processing > Translation

## Reactions
  L-Tyrosine => L-Tyrosyl-tRNA(Tyr). ATP + L-Tyrosine + tRNA(Tyr) <=> AMP + Diphosphate + L-Tyrosyl-tRNA(Tyr) (R02918, EC 6.1.1.1). Catalysed by tyrosyl-tRNA synthetase: LH89_21785.
  L-Alanine => L-Alanyl-tRNA. ATP + L-Alanine + tRNA(Ala) <=> AMP + Diphosphate + L-Alanyl-tRNA (R03038, EC 6.1.1.7). Catalysed by alanyl-tRNA synthetase: LH89_15045, LH89_17840.
  L-Arginine => L-Arginyl-tRNA(Arg). ATP + L-Arginine + tRNA(Arg) <=> AMP + Diphosphate + L-Arginyl-tRNA(Arg) (R03646, EC 6.1.1.19). Catalysed by arginyl-tRNA synthetase: LH89_02265.
  L-Asparagine => L-Asparaginyl-tRNA(Asn). ATP + L-Asparagine + tRNA(Asn) <=> AMP + Diphosphate + L-Asparaginyl-tRNA(Asn) (R03648, EC 6.1.1.22). Catalysed by asparaginyl-tRNA synthetase: LH89_21340.
  L-Asparaginyl-tRNA(Asn) => L-Aspartyl-tRNA(Asn). L-Asparaginyl-tRNA(Asn) + L-Glutamate + Orthophosphate + ADP <=> L-Aspartyl-tRNA(Asn) + L-Glutamine + ATP + H2O (R04212, EC 6.3.5.6). Catalysed by aspartyl-tRNA(Asn)/glutamyl-tRNA(Gln) amidotransferase subunit A: LH89_09665, LH89_13040.
  L-Cysteine => L-Cysteinyl-tRNA(Cys). ATP + L-Cysteine + tRNA(Cys) <=> AMP + Diphosphate + L-Cysteinyl-tRNA(Cys) (R03650, EC 6.1.1.16). Catalysed by cysteinyl-tRNA synthetase: cysS (LH89_19030).
  L-Glutamine => Glutaminyl-tRNA. ATP + L-Glutamine + tRNA(Gln) <=> AMP + Diphosphate + Glutaminyl-tRNA (R03652, EC 6.1.1.18). Catalysed by glutaminyl-tRNA synthetase: LH89_05995.
  Glutaminyl-tRNA => L-Glutamyl-tRNA(Gln). Glutaminyl-tRNA + L-Glutamate + Orthophosphate + ADP <=> L-Glutamyl-tRNA(Gln) + L-Glutamine + ATP + H2O (R03905, EC 6.3.5.7). Catalysed by aspartyl-tRNA(Asn)/glutamyl-tRNA(Gln) amidotransferase subunit A: LH89_09665, LH89_13040.
  Glycine => Glycyl-tRNA(Gly). ATP + Glycine + tRNA(Gly) <=> AMP + Diphosphate + Glycyl-tRNA(Gly) (R03654, EC 6.1.1.14). Catalysed by glycyl-tRNA synthetase alpha chain: LH89_12000; glycyl-tRNA synthetase beta chain: LH89_11995.
  L-Histidine => L-Histidyl-tRNA(His). ATP + L-Histidine + tRNA(His) <=> AMP + Diphosphate + L-Histidyl-tRNA(His) (R03655, EC 6.1.1.21). Catalysed by histidyl-tRNA synthetase: hisS (LH89_18610).
  L-Isoleucine => L-Isoleucyl-tRNA(Ile). ATP + L-Isoleucine + tRNA(Ile) <=> AMP + Diphosphate + L-Isoleucyl-tRNA(Ile) (R03656, EC 6.1.1.5). Catalysed by isoleucyl-tRNA synthetase: ileS (LH89_15755).
  L-Leucine => L-Leucyl-tRNA. ATP + L-Leucine + tRNA(Leu) <=> AMP + Diphosphate + L-Leucyl-tRNA (R03657, EC 6.1.1.4). Catalysed by leucyl-tRNA synthetase: leuS (LH89_06115).
  L-Lysine => L-Lysyl-tRNA. ATP + L-Lysine + tRNA(Lys) <=> AMP + Diphosphate + L-Lysyl-tRNA (R03658, EC 6.1.1.6). Catalysed by lysyl-tRNA synthetase, class II: lysS (LH89_08885).
  L-Methionine => L-Methionyl-tRNA. ATP + L-Methionine + tRNA(Met) <=> AMP + Diphosphate + L-Methionyl-tRNA (R03659, EC 6.1.1.10). Catalysed by methionyl-tRNA synthetase: metG (LH89_05640).
  L-Methionyl-tRNA + 10-Formyltetrahydrofolate <=> Tetrahydrofolate + N-Formylmethionyl-tRNA (R03940, EC 2.1.2.9). Catalysed by methionyl-tRNA formyltransferase: fmt (LH89_14810).
  L-Phenylalanine => L-Phenylalanyl-tRNA(Phe). ATP + L-Phenylalanine + tRNA(Phe) <=> AMP + Diphosphate + L-Phenylalanyl-tRNA(Phe) (R03660, EC 6.1.1.20). Catalysed by phenylalanyl-tRNA synthetase alpha chain: LH89_00770; phenylalanyl-tRNA synthetase beta chain: pheT (LH89_00775).
  L-Proline => L-Prolyl-tRNA(Pro). ATP + L-Proline + tRNA(Pro) <=> AMP + Diphosphate + L-Prolyl-tRNA(Pro) (R03661, EC 6.1.1.15). Catalysed by prolyl-tRNA synthetase: LH89_17210.
  L-Serine => L-Seryl-tRNA(Ser). ATP + L-Serine + tRNA(Ser) <=> AMP + Diphosphate + L-Seryl-tRNA(Ser) (R03662, EC 6.1.1.11). Catalysed by seryl-tRNA synthetase: LH89_02795.
  L-Threonine => L-Threonyl-tRNA(Thr). ATP + L-Threonine + tRNA(Thr) <=> AMP + Diphosphate + L-Threonyl-tRNA(Thr) (R03663, EC 6.1.1.3). Catalysed by threonyl-tRNA synthetase: thrS (LH89_00750).
  L-Tryptophan => L-Tryptophanyl-tRNA(Trp). ATP + L-Tryptophan + tRNA(Trp) <=> AMP + Diphosphate + L-Tryptophanyl-tRNA(Trp) (R03664, EC 6.1.1.2). Catalysed by tryptophanyl-tRNA synthetase: LH89_14405.
  L-Valine => L-Valyl-tRNA(Val). ATP + L-Valine + tRNA(Val) <=> AMP + Diphosphate + L-Valyl-tRNA(Val) (R03665, EC 6.1.1.9). Catalysed by valyl-tRNA synthetase: LH89_10160.
  L-Aspartate => L-Aspartyl-tRNA(Asp). tRNA(Asp) + L-Aspartate + ATP <=> L-Aspartyl-tRNA(Asp) + Diphosphate + AMP (R05577, EC 6.1.1.12). Catalysed by aspartyl-tRNA synthetase: LH89_02225.
  L-Glutamate => L-Glutamyl-tRNA(Glu). tRNA(Glu) + L-Glutamate + ATP <=> L-Glutamyl-tRNA(Glu) + Diphosphate + AMP (R05578, EC 6.1.1.17). Catalysed by glutamyl-tRNA synthetase: gltX (LH89_18265).
  L-Serine => L-Seryl-tRNA(Sec). ATP + L-Serine + tRNA(Sec) <=> AMP + Diphosphate + L-Seryl-tRNA(Sec) (R08218, EC 6.1.1.11). Catalysed by seryl-tRNA synthetase: LH89_02795.

## Other genes on the map
  LH89_10935: tRNA-Ala [K14218]
  LH89_13710: tRNA-Ala [K14218]
  LH89_17255: tRNA-Ala [K14218]
  LH89_18270: tRNA-Ala [K14218]
  LH89_18275: tRNA-Ala [K14218]
  LH89_13905: tRNA-Arg [K14219]
  LH89_17855: tRNA-Arg [K14219]
  LH89_17860: tRNA-Arg [K14219]
  LH89_17865: tRNA-Arg [K14219]
  LH89_19285: tRNA-Arg [K14219]
  LH89_19480: tRNA-Arg [K14219]
  LH89_03945: tRNA-Asn [K14220]
  LH89_04720: tRNA-Asn [K14220]
  LH89_20270: tRNA-Asn [K14220]
  LH89_13725: tRNA-Asp [K14221]
  LH89_17995: tRNA-Asp [K14221]
  LH89_18030: tRNA-Asp [K14221]
  LH89_20315: tRNA-Cys [K14222]
  LH89_06035: tRNA-Gln [K14223]
  LH89_06040: tRNA-Gln [K14223]
  LH89_06050: tRNA-Gln [K14223]
  LH89_11170: tRNA-Glu [K14224]
  LH89_12705: tRNA-Glu [K14224]
  LH89_14865: tRNA-Glu [K14224]
  LH89_17980: tRNA-Glu [K14224]
  LH89_08845: tRNA-Gly [K14225]
  LH89_11120: tRNA-Gly [K14225]
  LH89_15025: tRNA-Gly [K14225]
  LH89_15385: tRNA-Gly [K14225]
  LH89_15435: tRNA-Gly [K14225]
  LH89_20310: tRNA-Gly [K14225]
  LH89_13910: tRNA-His [K14226]
  LH89_10940: tRNA-Ile [K14227]
  LH89_13705: tRNA-Ile [K14227]
  LH89_17250: tRNA-Ile [K14227]
  LH89_06030: tRNA-Leu [K14228]
  LH89_08990: tRNA-Leu [K14228]
  LH89_08995: tRNA-Leu [K14228]
  LH89_09000: tRNA-Leu [K14228]
  LH89_09155: tRNA-Leu [K14228]
  LH89_10135: tRNA-Leu [K14228]
  LH89_13915: tRNA-Leu [K14228]
  LH89_20320: tRNA-Leu [K14228]
  LH89_05775: tRNA-Lys [K14229]
  LH89_05780: tRNA-Lys [K14229]
  LH89_18245: tRNA-Lys [K14229]
  LH89_20285: tRNA-Lys [K14229]
  LH89_06025: tRNA-Met [K14230]
  LH89_06045: tRNA-Met [K14230]
  LH89_07400: tRNA-Met [K14230]
  LH89_07405: tRNA-Met [K14230]
  LH89_09150: tRNA-Met [K14230]
  LH89_09265: tRNA-Met [K14230]
  LH89_07550: tRNA-Phe [K14231]
  LH89_09520: tRNA-Phe [K14231]
  LH89_03305: tRNA-Pro [K14232]
  LH89_12855: tRNA-Pro [K14232]
  LH89_13920: tRNA-Pro [K14232]
  LH89_02405: tRNA-Ser [K14233]
  LH89_03935: tRNA-Ser [K14233]
  LH89_17850: tRNA-Ser [K14233]
  LH89_18925: tRNA-Ser [K14233]
  LH89_20960: tRNA-Ser [K14233]
  LH89_11115: tRNA-Thr [K14234]
  LH89_11130: tRNA-Thr [K14234]
  LH89_17270: tRNA-Thr [K14234]
  LH89_17550: tRNA-Thr [K14234]
  LH89_13730: tRNA-Trp [K14235]
  LH89_01885: tRNA-Tyr [K14236]
  LH89_11125: tRNA-Tyr [K14236]
  LH89_18250: tRNA-Val [K14237]
  LH89_18255: tRNA-Val [K14237]
  LH89_18260: tRNA-Val [K14237]
  LH89_21655: tRNA-Val [K14237]
  LH89_21705: tRNA-Val [K14237]
